AGORA2 Escherichia sp 1 1 43, a genome-scale metabolic model of Escherichia sp 1 1 43: subsystems with one or two reactions

Tryptophan metabolism
- 2 Acetyl-CoA <-> Acetoacetyl-CoA + CoA in the cytosol. Acetyl Coenzyme A C-Acetyltransferase (EC 2.3.1.9), encoded by 457400.3.peg.1909 or 457400.3.peg.1909 or 457400.3.peg.834.
- H2O + L-tryptophan -> Indole + Ammonium + Pyruvate in the cytosol. Tryptophanase (L-tryptophan) irreversible, no gene assigned.

Beta-alanine metabolism
- L-aspartate + H+ -> beta-alanine + CO2 in the cytosol. Aspartate 1-Decarboxylase (EC 4.1.1.11, 4.1.1.15), encoded by 457400.3.212.peg.

Others
- L-Carnitinyl-CoA <-> crotonobetainyl-CoA + H2O in the cytosol. Carnityl-CoA dehydratse (EC 4.2.1.149), encoded by 457400.3.peg.115.
- NADP+ + Protein dithiol <-> H+ + NADPH + Protein disulfide in the cytosol. NADPH protein-disulfide oxidoreductase, encoded by 457400.3.peg.418.

Nucleotide sugar metabolism
- dTTP + D-Glucose 1-phosphate + H+ -> dTDP-glucose(2-) + Diphosphate in the cytosol. Glucose-1-Phosphate Thymidylyltransferase (EC 2.7.7.24), encoded by 457400.3.peg.1855.
- dTDP-glucose(2-) -> dTDP-4-dehydro-6-deoxy-alpha-D-glucose(2-) + H2O in the cytosol. DTDPglucose 4, 6-Dehydratase (EC 4.2.1.46), encoded by 457400.3.peg.1854.

Heparan sulfate degradation
- H2O + Lactulose -> D-Fructose + D-Galactose in the cytosol. B-galactosidase (Lactulose), encoded by 457400.3.1032_12.peg.

Nucleotide salvage pathway
- Guanine + 5-Phospho-alpha-D-ribose 1-diphosphate -> GMP + Diphosphate in the cytosol. Guanine Phosphoribosyltransferase (EC 2.4.2.22, 2.4.2.7, 2.4.2.8), encoded by 457400.3.peg.206.
- Hypoxanthine + 5-Phospho-alpha-D-ribose 1-diphosphate -> IMP + Diphosphate in the cytosol. Hypoxanthine Phosphoribosyltransferase (Hypoxanthine) (EC 2.4.2.8), encoded by 457400.3.peg.206.

Miscellaneous
- CO2 + H2O <-> H+ + Bicarbonate in the cytosol. Carboxylic Acid Dissociation (EC 4.2.1.1), encoded by 457400.3.peg.207.

Squalene and cholesterol synthesis
- Isopentenyl diphosphate <-> Dimethylallyl diphosphate in the cytosol. Isopentenyl-Diphosphate D-Isomerase (EC 5.3.3.2), encoded by 457400.3.peg.1236.

Oxidative phosphorylation
- H2O + Diphosphate -> H+ + 2 phosphate in the cytosol. Inorganic Diphosphatase (EC 3.6.1.1), encoded by 457400.3.peg.511.

Lipoate metabolism
- ATP + Lipoate <-> lipoyl-AMP(1-) + Diphosphate in the cytosol. RE1944 (EC 2.3.1.65), encoded by 457400.3.peg.62 and 457400.3.peg.63.

Drug metabolism
- 2 H+ [periplasm] + NADH [cytosol] + NADP+ [cytosol] -> 2 H+ [cytosol] + NAD+ [cytosol] + NADPH [cytosol]. NAD(P) transhydrogenase, periplasmatic (EC 1.6.1.1), no gene assigned.

Unassigned
- ATP + H+ + Propionate -> Propinol adenylate + Diphosphate in the cytosol. Propanoate:CoA ligase (AMP-forming) irreversible, encoded by 457400.3.peg.347.
- Propinol adenylate + CoA <-> AMP + H+ + Propanoyl-CoA in the cytosol. Propinol Adenylate:Coa Ligase (AMP-Forming) Ec:6.2.1.17 Ec:6.2.1.1, encoded by 457400.3.peg.347.